Cardiolipin Biosynthesis CL(12:0/15:1(9Z)/18:0/25:1(9Z)) (PW007111)

Organism: Saccharomyces cerevisiae S288C
Source: YMDB

Proteins
Probable 1-acyl-sn-glycerol-3-phosphate acyltransferase (SLC1, YDL052C, P33333); Glycerol-3-phosphate O-acyltransferase 1 (GPT1, YBL011W, P32784); Glycerol-3-phosphate O-acyltransferase 2 (GPT2, YKR067W, P36148); Lysophospholipid acyltransferase (ALE1, YOR175C, Q08548); CDP-diacylglycerol--glycerol-3-phosphate 3-phosphatidyltransferase (PGS1, YCL004W, P25578); Phosphatidate cytidylyltransferase (CDS1, YBR029C, P38221); Cardiolipin synthase (CRD1, YDL142C, Q07560); Lipase 5 (TGL5, YOR081C, Q12043); Lipase 4 (TGL4, YKR089C, P36165); Phosphatidylglycerophosphatase GEP4, mitochondrial (GEP4, YHR100C, P38812); Taz1p (N1NWI7); Cld1p (N1P9W4); Mitochondrial distribution and morphology protein 35 (MDM35, YKL053C-A, O60200); Mitochondrial distribution and morphology protein 10 (MDM10, YAL010C, P18409); Maintenance of mitochondrial morphology protein 1 (MMM1, YLL006W, P41800); Mitochondrial distribution and morphology protein 34 (MDM34, YGL219C, P53083); Phosphatidate cytidylyltransferase, mitochondrial (TAM41, YGR046W, P53230); Protein UPS1, mitochondrial (UPS1, YLR193C, Q05776); Lysophosphatidic acid:oleoyl-CoA acyltransferase 1 (LOA1, YPR139C, Q06508); Mitochondrial distribution and morphology protein 12 (MDM12, YOL009C, Q92328)

Metabolites
Coenzyme A; Glycerol 3-phosphate; Pyrophosphate; LPA(16:0/0:0); Cytidine triphosphate; Palmityl-CoA; Dihydroxyacetone phosphate; Cytidine monophosphate; NADPH; NADP; hexadec-2-enoyl-CoA; palmitoyl-CoA; hydron; water; phosphate; PA(16:0/16:1(9Z)); CL(12:0/15:1(9Z)/18:0/25:1(9Z)); 1-MLCL(0:0/12:0/15:1(9Z)/18:0); 2-MLCL(12:0/15:1(9Z)/18:0/0:0); CDP-DG(12:0/15:1(9Z)); CDP-DG(18:0/25:1(9Z)); PA(12:0/15:1(9Z)); PGP(16:0/16:0); PG(16:0/16:0); Glycerone phosphate

Reactions of these enzymes among the pathway's metabolites
1. PA(12:0/15:1(9Z)) + Hydrogen Ion + Cytidine triphosphate => Pyrophosphate + CDP-DG(12:0/15:1(9Z)); enzyme: Phosphatidate cytidylyltransferase (CDS1), Phosphatidate cytidylyltransferase, mitochondrial (TAM41)
2. CDP-DG(12:0/15:1(9Z)) + Glycerol 3-phosphate => PGP(16:0/16:0) + Hydrogen Ion + Cytidine monophosphate; enzyme: CDP-diacylglycerol--glycerol-3-phosphate 3-phosphatidyltransferase (PGS1)
3. PGP(16:0/16:0) + water => phosphate + PG(16:0/16:0); enzyme: Phosphatidylglycerophosphatase GEP4, mitochondrial (GEP4)
4. PG(16:0/16:0) + CDP-DG(18:0/25:1(9Z)) => Cytidine monophosphate + Hydrogen Ion + CL(12:0/15:1(9Z)/18:0/25:1(9Z)); enzyme: Cardiolipin synthase (CRD1)
5. CL(12:0/15:1(9Z)/18:0/25:1(9Z)) => 1-MLCL(0:0/12:0/15:1(9Z)/18:0); enzyme: Cld1p (N1P9W4)
6. 2-MLCL(12:0/15:1(9Z)/18:0/0:0) => CL(12:0/15:1(9Z)/18:0/25:1(9Z)); enzyme: Taz1p (N1NWI7)